One subsystem of SRR9206027.asm1 (Gibbons-Lab/2021_microbiome_course_data), a genome-scale metabolic model of an organism or community that the file does not name: 6 reactions and 8 genes.
The model file names no subsystems; reactions are grouped by the subsystem or pathway that their identifiers have in BiGG, VMH, KEGG or MetaCyc, so a group may be only a fragment of its pathway.

- 3-Hydroxypropanal + H+ + NADH <-> 1,3-Propanediol + NAD+ in the cytosol. 1,3-propanediol dehydrogenase (EC 1.1.1.202), encoded by k141_162_235.
- Butanoyl-CoA <-> Isobutyryl-CoA in the cytosol. Isobutyryl-CoA mutase (EC 5.4.99.13), encoded by k141_25_83.
- Myo-Inositol + NAD+ -> 2-Inosose + H+ + NADH in the cytosol. Inositol 2-dehydrogenase (EC 1.1.1.18), encoded by k141_100_103.
- Acetoacetate + Succinyl-CoA <-> Acetoacetyl-CoA + Succinate in the cytosol. 3-oxoacid CoA-transferase (Succinyl-CoA: acetoacetate) (EC 2.8.3.5), encoded by k141_98_83.
- 2 H+ [periplasm] + Menaquinone 8 [cytosol] + Succinate [cytosol] -> Fumarate [cytosol] + 2 H+ [cytosol] + Menaquinol 8 [cytosol]. Fumarate reductase / succinate dehydrogenase (irreversible) (periplasmic, membrane potential dissipating), encoded by k141_54_64 and k141_54_65 and k141_54_66.
- ATP + Phosphate + Pyruvate -> AMP + H+ + Phosphoenolpyruvate + Diphosphate in the cytosol. Pyruvate,phosphate dikinase. (EC 2.7.9.1), encoded by k141_44_8.

Subsystem: Central Metabolism